AGORA2 Bacteroides vulgatus ERR1203951, a genome-scale metabolic model of Bacteroides vulgatus ERR1203951: subsystems with one or two reactions

1. 4-Nitrophenyl phosphate phosphohydrolase, EC 3.1.3.1, 3.1.3.2, 3.1.3.41
   4-nitrophenyl phosphate(2-) + H2O => H+ + phosphate + 4-Hydroxynitrobenzene, p-Nitrophenol  (cytosol)
   Genes: ERR1203951.contigs.RAST.CDS.301 or ERR1203951.contigs.RAST.CDS.1124
2. Acylamide aminohydrolase, EC 3.5.1.4
   Benzamide + H2O => benzoate + Ammonium  (cytosol)
   Genes: ERR1203951.contigs.RAST.CDS.3329 or ERR1203951.contigs.RAST.CDS.5116
Subsystem: Aminobenzoate degradation

1. 2 aminoethylphosphonate pyruvate transaminase, EC 2.6.1.37
   (2-Aminoethyl)phosphonate + Pyruvate => L-alanine + Phosphonoacetaldehyde  (cytosol)
   Genes: ERR1203951.contigs.RAST.CDS.4355
Subsystem: Phosphonate and phosphinate metabolism

1. Alanyl Aminopeptidase (Cys-Gly), EC 3.4.11.1, 3.4.11.2, 3.4.11.23, 3.4.13.-, 3.4.13.18
   L-cysteinylglycine + H2O => L-cysteine + Glycine  (cytosol)
   Genes: (ERR1203951.contigs.RAST.CDS.3565 or ERR1203951.contigs.RAST.CDS.3178) or ERR1203951.contigs.RAST.CDS.1481 or (ERR1203951.contigs.RAST.CDS.4867 or ERR1203951.contigs.RAST.CDS.3692) or ERR1203951.contigs.RAST.CDS.995 or ERR1203951.contigs.RAST.CDS.995
2. glutathione disulfide reductase, EC 1.8.1.7
   2 Reduced glutathione + NADP+ <=> Oxidized glutathione + H+ + NADPH  (cytosol)
Subsystem: Glutathione metabolism

1. Aspartate 1-Decarboxylase, EC 4.1.1.11, 4.1.1.15
   L-aspartate + H+ => beta-alanine + CO2  (cytosol)
   Genes: ERR1203951.contigs.RAST.CDS.4112
Subsystem: Beta-alanine metabolism

1. Butyrate kinase, reversible, EC 2.7.2.7
   ATP + Butyrate <=> ADP + Butanoyl phosphate  (cytosol)
   Genes: ERR1203951.contigs.RAST.CDS.163
Subsystem: Butanoate metabolism

1. Benzamide diffusion extracellular to periplasm
   Benzamide [extracellular space] <=> Benzamide [periplasm]
Subsystem: Transport, extracellular

1. 4-carboxymuconolactone decarboxylase, EC 4.1.1.44
   2-Carboxy-2,5-dihydro-5-oxofuran-2-acetate + H+ => 5-Oxo-4,5-dihydrofuran-2-acetate + CO2  (cytosol)
   Genes: ERR1203951.contigs.RAST.CDS.2757
Subsystem: Benzoate degradation

1. NG,NG-Dimethyl-L-arginine dimethylamidohydrolase, EC 3.5.3.18
   NG,NG-Dimethyl-L-arginine + H2O <=> L-citrulline + Dimethylamine  (cytosol)
   Genes: ERR1203951.contigs.RAST.CDS.587
2. NADPH protein-disulfide oxidoreductase
   NADP+ + Protein dithiol <=> H+ + NADPH + Protein disulfide  (cytosol)
   Genes: ERR1203951.contigs.RAST.CDS.1700
Subsystem: Others

1. Glucose-1-Phosphate Thymidylyltransferase, EC 2.7.7.24
   dTTP + D-Glucose 1-phosphate + H+ => dTDP-glucose(2-) + Diphosphate  (cytosol)
   Genes: ERR1203951.contigs.RAST.CDS.3028 or ERR1203951.contigs.RAST.CDS.1151
2. DTDPglucose 4, 6-Dehydratase, EC 4.2.1.46
   dTDP-glucose(2-) => dTDP-4-dehydro-6-deoxy-alpha-D-glucose(2-) + H2O  (cytosol)
   Genes: ERR1203951.contigs.RAST.CDS.1148 or ERR1203951.contigs.RAST.CDS.3940
Subsystem: Nucleotide sugar metabolism

1. glutamyl-tRNA reductase, EC 1.2.1.70
   L-Glutamyl-tRNA(Glu) + H+ + NADPH => L-Glutamate 1-semialdehyde + NADP+ + tRNA (Glu)  (cytosol)
2. Glutamyl-tRNA synthetase, EC 6.1.1.17
   ATP + L-glutamate + tRNA (Glu) => AMP + L-Glutamyl-tRNA(Glu) + Diphosphate  (cytosol)
   Genes: ERR1203951.contigs.RAST.CDS.928
Subsystem: tRNA Charging

1. GTP Cyclohydrolase I, EC 3.5.4.16
   GTP + H2O => 7,8-dihydroneopterin 3-triphosphate(4-) + Formate + H+  (cytosol)
   Genes: ERR1203951.contigs.RAST.CDS.1040
Subsystem: Tetrahydrobiopterin metabolism

1. Carboxylic Acid Dissociation, EC 4.2.1.1
   CO2 + H2O <=> H+ + Bicarbonate  (cytosol)
   Genes: ERR1203951.contigs.RAST.CDS.2570
Subsystem: Miscellaneous

1. phosphonoacetaldehyde hydrolase, EC 3.11.1.1
   H2O + Phosphonoacetaldehyde => Acetaldehyde + phosphate  (cytosol)
   Genes: ERR1203951.contigs.RAST.CDS.4356
Subsystem: Aminophosphonate metabolism

1. Inorganic Diphosphatase, EC 3.6.1.1
   H2O + Diphosphate => H+ + 2 phosphate  (cytosol)
2. Inorganic Triphosphatase, EC 3.6.1.25
   H2O + triphosphate(5-) => H+ + phosphate + Diphosphate  (cytosol)
Subsystem: Oxidative phosphorylation

1. RE2112
   Cholate + H2O + NADP+ => deoxycholic acid + H+ + NADPH + O2  (cytosol)
Subsystem: Bile acid synthesis

1. Sulfate adenyltransferase, EC 2.7.7.4
   ATP + GTP + H2O + sulfate => 5-adenylyl sulfate(2-) + GDP + phosphate + Diphosphate  (cytosol)
   Genes: ERR1203951.contigs.RAST.CDS.4048 and ERR1203951.contigs.RAST.CDS.4049
2. Thioredoxin reductase (EC 1.8.1.9)
   H+ + NADPH + Oxidized thioredoxin <=> NADP+ + Reduced thioredoxin  (cytosol)
   Genes: ERR1203951.contigs.RAST.CDS.4496
Subsystem: Sulfur metabolism

1. Superoxide Dismutase, EC 1.15.1.1
   2 H+ + 2 superoxide => Hydrogen peroxide + O2  (cytosol)
   Genes: ERR1203951.contigs.RAST.CDS.188
2. hydrogen peroxide reductase (thioredoxin), EC 1.11.1.7
   Hydrogen peroxide + Reduced thioredoxin => 2 H2O + Oxidized thioredoxin  (cytosol)
   Genes: ERR1203951.contigs.RAST.CDS.5112 or ERR1203951.contigs.RAST.CDS.152 or ERR1203951.contigs.RAST.CDS.4827 or ERR1203951.contigs.RAST.CDS.4044 or ERR1203951.contigs.RAST.CDS.3688
Subsystem: ROS detoxification